P1_H11 (Mvgnu/glyclact), a genome-scale metabolic model of an organism or community that the file does not name: subsystems with one or two reactions
The model file names no subsystems; reactions are grouped by the subsystem or pathway that their identifiers have in BiGG, VMH, KEGG or MetaCyc, so a group may be only a fragment of its pathway.

1 2 Propanediol Catabolism
- (R)-Propane-1,2-diol => H2O + Propanal in the cytosol. R Propane 1 2 diol dehydratase, no gene assigned.

Glycolysis
- 2-Dehydro-D-gluconate + ATP + 2 H+ => 6-Phospho-2-dehydro-D-gluconate + ADP in the cytosol. Dehydrogluconokinase (EC 2.7.1.13), encoded by NHGGOKFI_03026.
- 6-Phospho-2-dehydro-D-gluconate + NADPH <=> 6-Phospho-D-gluconate + 2 H+ + NADP+ in the cytosol. Phosphogluconate 2 dehydrogenase (EC 1.1.1.43), no gene assigned.

Benzoate degradation
- CoA + 3-Oxoadipyl-CoA => Acetyl-CoA + Succinyl-CoA in the cytosol. 3-oxoadipyl-CoA thiolase (EC 2.3.1.16, 2.3.1.174), encoded by NHGGOKFI_00283 or NHGGOKFI_00515 or NHGGOKFI_01775.
- 4-Carboxymuconolactone + H+ => 5-Oxo-4,5-dihydrofuran-2-acetate + CO2 in the cytosol. 4 carboxymuconolactone decarboxylase (EC 4.1.1.44), encoded by NHGGOKFI_03161 or NHGGOKFI_03767 or NHGGOKFI_03772.

Urea cycle and metabolism of amino groups
- 4-Aminobutanal + H2O + NADP+ <=> 4-Aminobutanoate + 2 H+ + NADPH in the cytosol. 4-Aminobutyraldehyde:NAD+ oxidoreductase (EC 1.2.1.3), encoded by NHGGOKFI_01460 or NHGGOKFI_01841.

Secondary transporters
- 4-aminobenzoate-glutamate [extracellular space] + H+ [extracellular space] => 4-aminobenzoate-glutamate [cytosol] + H+ [cytosol]. ABG4t2, encoded by NHGGOKFI_01521.
- H+ [extracellular space] + D-Sorbitol [extracellular space] => H+ [cytosol] + D-Sorbitol [cytosol]. D sorbitol transport in via proton symport, encoded by NHGGOKFI_01263.

Energy Production and Conversion
- H+ + Pyruvate + Thiamine diphosphate => CO2 + Hydroxy ethyl Thiamin diphosphate in the cytosol. Acetolactate synthase (EC 2.2.1.6), no gene assigned.
- Glyceraldehyde 3-phosphate + NAD+ + Phosphate => 3-Phospho-D-glyceroyl phosphate + NADH + H+ in the cytosol. Glyceraldehyde-3-phosphate dehydrogenase, encoded by NHGGOKFI_00239.

Lipids
- NAD+ + Palmitoyl-CoA (n-C16:0CoA) <=> H+ + Trans-Hexadec-2-enoyl-CoA + NADH in the cytosol. Acyl-CoA dehydrogenase (hexadecanoyl-CoA), encoded by NHGGOKFI_02985.
- Acetyl-CoA + 17 H+ + 6 Malonyl CoA + 12 NADPH => 6 CO2 + 7 CoA + 5 H2O + 12 NADP+ + Tetradecanoate (n-C14:0) in the cytosol. B-ketoacyl synthetase (n-C14:0) (EC 2.3.1.41), encoded by NHGGOKFI_02552 and NHGGOKFI_03305.

Riboflavin metabolism
- FMN C17H19N4O9P + H2O => Phosphate + Riboflavin C17H20N4O6 in the cytosol. Acid phosphatase (FMN) (EC 3.1.3.102, 3.1.3.2), encoded by NHGGOKFI_00870 or NHGGOKFI_02487 or NHGGOKFI_02530 or NHGGOKFI_02858 or NHGGOKFI_04369.

Propanoate metabolism
- ATP + CoA + Propionate (n-C3:0) => AMP + Propanoyl-CoA + Diphosphate in the cytosol. Acetyl-CoA synthase (propionate) (EC 6.2.1.17), encoded by NHGGOKFI_03315.
- FAD + Propanoyl-CoA <=> FADH2 + Propenoyl-CoA in the cytosol. PPNDH2, no gene assigned.

Selenoamino acid metabolism
- ATP + H+ + Selenate => Adenylylselenate + Diphosphate in the cytosol. Selenate adenylyltransferase (EC 2.7.7.4), no gene assigned.
- Adenylylselenate + ATP => 3'-Phosphoadenylylselenate + ADP + H+ in the cytosol. Adenylyl-selenate kinase (EC 2.7.1.25), no gene assigned.

Coenzymes and prosthetic groups
- 5-amino-1-(5-phospho-D-ribosyl)imidazole + H2O => 4-Amino-5-hydroxymethyl-2-methylpyrimidine + Glycolaldehyde + 0.5 O2 + Phosphate in the cytosol. 4 amino 5 hydroxymethyl 2 methylpyrimidine synthetase, encoded by NHGGOKFI_02341 or NHGGOKFI_02616.

IMP Biosynthesis
- 5-amino-1-(5-phospho-D-ribosyl)imidazole + CO2 <=> 5-amino-1-(5-phospho-D-ribosyl)imidazole-4-carboxylate + H+ in the cytosol. Phosphoribosylaminoimidazole carboxylase (EC 4.1.1.21), encoded by NHGGOKFI_02524.

Arabinogalactan biosynthesis
- D Arabinose + H+ + NADPH => Arabl D c + NADP+ in the cytosol. ALDR, no gene assigned.
- Arabl D c + NAD+ => H+ + NADH + D-Xylulose in the cytosol. AL4D, encoded by NHGGOKFI_03774.

Redox Metabolism
- Hydrogen peroxide + Methanol => Formaldehyde + 2 H2O in the cytosol. Peroxidase (multiple substrates) (EC 1.11.1.21, 1.11.1.6, 1.11.1.7), no gene assigned.
- Formaldehyde + H2O + NAD+ => Formate + 2 H+ + NADH in the cytosol. Aldehyde dehydrogenase  formaldehyde  NAD (EC 1.2.1.46), encoded by NHGGOKFI_01083 or NHGGOKFI_03763.

Methionine Salvage
- 2,3-diketo-5-methylthio-1-phosphopentane + H2O => 1,2-Dihydroxy-5-(methylthio)pent-1-en-3-one + Phosphate in the cytosol. Enolase-phosphatase E1 (EC 3.1.3.77), encoded by NHGGOKFI_01091.
- 1,2-Dihydroxy-5-(methylthio)pent-1-en-3-one + O2 => 2-keto-4-methylthiobutyrate + Formate + 2 H+ in the cytosol. 1;2-dihydroxy-3-keto-5-methylthiopentene dioxygenase (EC 1.13.11.54), no gene assigned.

Nicotinate and nicotinamide metabolism
- L-Aspartate + NAD+ => 2 H+ + Iminoaspartate + NADH in the cytosol. L-aspartate oxidase (EC 1.4.1.21), encoded by NHGGOKFI_01842.
- L-Aspartate + NADP+ => 2 H+ + Iminoaspartate + NADPH in the cytosol. L-aspartate oxidase (EC 1.4.1.21), encoded by NHGGOKFI_01842.

ROS Detoxification
- 2 Hydrogen peroxide => 2 H2O + O2 in the cytosol. Catalase (EC 1.11.1.21, 1.11.1.6), encoded by NHGGOKFI_00212 or NHGGOKFI_00544 or NHGGOKFI_04307.
- 2 H+ + 2 Superoxide anion => Hydrogen peroxide + O2 in the cytosol. Superoxide dismutase (EC 1.15.1.1), encoded by NHGGOKFI_00436 or NHGGOKFI_04274.

Cell Envelope Biosynthesis, Cellulose Metabolism
- H2O [cytosol] + 4 UDPglucose [cytosol] => Cellulose (n=4 repeating units) [periplasm] + 4 H+ [cytosol] + 4 UDP [cytosol]. Cellulose synthase  UDP forming, encoded by NHGGOKFI_03259 and NHGGOKFI_03260 and NHGGOKFI_03262.
- Cellulose (n=4 repeating units) + H2O => 2 Cellobiose in the periplasm. Endo 1 4 D glucanase cellolose, encoded by NHGGOKFI_03261.

Cellulose Metabolism
- Cellobiose + Phosphate <=> D-Glucose 1-phosphate + D-Glucose in the cytosol. Cellobiose phosphorylase (EC 2.4.1.20), encoded by NHGGOKFI_03660.

Sulfite metabolism
- Hydrogen cyanide + Thiosulfate => H+ + Sulfite + Thiocyanate in the cytosol. Cyanide sulfurtransferase (EC 2.8.1.1), encoded by NHGGOKFI_03084 or NHGGOKFI_03371 or NHGGOKFI_03566 or NHGGOKFI_04088.

Membrane bioenergetics
- 2 H+ [cytosol] + Menaquinol 7 [cytosol] + 0.5 O2 [cytosol] => H2O [cytosol] + 2 H+ [extracellular space] + Menaquinone 7 [cytosol]. Menaquinol oxidase  71 protons, encoded by NHGGOKFI_04064.
- FMN C17H19N4O9P + H+ + NADPH => Flavin mononucleotide reduced C17H21N4O9P + NADP+ in the cytosol. FMN reductase  NADPH dependent, encoded by NHGGOKFI_00859.

Alternate Carbon and Nitrogen source, Ectoine Metabolism
- L-2,4-Diaminobutanoate + 2-Oxoglutarate + H+ <=> L-Aspartate 4-semialdehyde + L-Glutamate in the cytosol. DABA aminotransferase, no gene assigned.

Folate biosynthesis
- 4-aminobenzoate-glutamate + H2O + H+ <=> 4-Aminobenzoate + D-Glutamate in the cytosol. DACL, no gene assigned.

One carbon pool by folate
- 7,8-Dihydrofolate + H+ + NADH => NAD+ + 5,6,7,8-Tetrahydrofolate in the cytosol. Dihydrofolate reductase (NAD+) (EC 1.5.1.3), no gene assigned.

Phenylacetyl-CoA pathway
- 1,2-Dihydroxy-1,2-dihydrophenylacetyl-CoA + CoA + 2 H2O => (3S)-3-Hydroxyadipyl-CoA + Acetyl-CoA + Hydrogen + H+ in the cytosol. 1,2-Dihydroxy-1,2-dihydrophenylacetyl-CoA Hydratase/Isomerase/Ketothiolase complex, encoded by NHGGOKFI_00283 and NHGGOKFI_00286 and NHGGOKFI_00293.
- (3S)-3-Hydroxyadipyl-CoA => Hydrogen + 3-Oxoadipyl-CoA in the cytosol. 3-hydroxyadipyl-CoA dehydrogenase, encoded by NHGGOKFI_00287.

Inositol Metabolism
- D-2,3-Diketo 4-deoxy-epi-inositol + H2O => 2-Deoxy-5-keto-D-gluconic acid + H+ in the cytosol. D-2,3-Diketo 4-deoxy-epi-inositol dehydratase (EC 3.7.1), encoded by NHGGOKFI_03518 and NHGGOKFI_03526.
- CoA + Malonate semialdehyde + NAD+ => Acetyl-CoA + CO2 + NADH in the cytosol. Methylmalonate-semialdehyde dehydrogenase (malonic semialdehyde) (EC 1.2.1.18, 1.2.1.27), encoded by NHGGOKFI_03527.

Alternate Carbon, Ascorbate and Aldarate Metabolism
- 2,5-diketo-D-gluconate + H+ + NADPH => 2-Dehydro-D-gluconate + NADP+ in the cytosol. 2 5 diketo D gluconate reductase, no gene assigned.

Alternate Carbon and Nitrogen source, D Amino acids Metabolism
- L-Methionine <=> D-Methionine in the cytosol. Methionine racemase, no gene assigned.

Methane metabolism
- Formate + NAD+ => CO2 + NADH in the cytosol. Formate dehydrogenase (EC 1.2.1.2), encoded by NHGGOKFI_00485 or NHGGOKFI_02131 or NHGGOKFI_04253 or NHGGOKFI_04259.

Phosphate and sulfur
- Flavin mononucleotide reduced C17H21N4O9P + O2 + Taurine => Aminoacetaldehyde C2H5NO + FMN C17H19N4O9P + H2O + H+ + Sulfite in the cytosol. FMN dependent monooxygenase  taurine, no gene assigned.

Vitamin B12 and protoheme metabolism
- Adenosyl cobinamide + GTP <=> Adenosyl cobinamide phosphate + GDP + H+ in the cytosol. GDOCBIK, no gene assigned.

Putative Transporters
- D-Glucarate [extracellular space] + H+ [extracellular space] => D-Glucarate [cytosol] + H+ [cytosol]. D-glucarate transport via proton symport, reversible, encoded by NHGGOKFI_04077.

Glyoxylate and dicarboxylate metabolism
- Glycolate + O2 => Glyoxylate + Hydrogen peroxide in the cytosol. Glycolate oxidase (EC 1.1.3.15), encoded by NHGGOKFI_00498.
- (R)-3-Hydroxybutyryl-CoA <=> Crotonoyl-CoA + H2O in the cytosol. (3R)-3-Hydroxybutanoyl-CoA hydro-lyase (EC 4.2.1.55), encoded by NHGGOKFI_01840.

Glutathione metabolism
- 2 Reduced glutathione + Hydrogen peroxide => Oxidized glutathione + 2 H2O in the cytosol. Glutathione peridoxase (EC 1.11.1.9), encoded by NHGGOKFI_00522 or NHGGOKFI_02732.
- Reduced glutathione + H2O => Cys Gly + L-Glutamate in the cytosol. Glutathione hydralase (periplasmic) (EC 3.4.19.13), encoded by NHGGOKFI_04416.

Nitrite metabolism
- 2 H+ + Hydroxylamine + NADH <=> H2O + NAD+ + Ammonium in the cytosol. Hydroxylamine reductase (EC 1.7.1.10, 1.7.99.1), encoded by NHGGOKFI_00816.

Tyrosine metabolism
- 2-Hydroxyhepta-2-4-dienedioate <=> 2-Oxohept-3-ene-1,7-dioate in the cytosol. 2-hydroxyhepta-2,4-diene-1,7-dioate isomerase, encoded by NHGGOKFI_01433 or NHGGOKFI_01885.
- 2-Oxohept-3-ene-1,7-dioate + H2O => 2,4-Dihydroxyhept-2-enedioate in the cytosol. 2-oxo-hept-3-ene-1,7-dioate hydratase (EC 4.2.1.-), encoded by NHGGOKFI_01437.

Terpenoid backbone biosynthesis
- Hydroxymethylglutaryl CoA => Acetoacetate + Acetyl-CoA in the cytosol. Hydroxymethylglutaryl-CoA lyase (EC 4.1.3.4), no gene assigned.

Aromatic Compounds Degradation, Toluene Pathway
- 2-Hydroxymuconate semialdehyde + H2O => Formate + 2 H+ + 2-Oxopent-4-enoate in the cytosol. 2 hydroxymuconic semi aldehyde (EC 3.7.1.9), no gene assigned.

Energy Metabolism
- Hydrogen [cytosol] + 2 H+ [cytosol] + Menaquinone 8 [cytosol] => 2 H+ [extracellular space] + Menaquinol 8 [cytosol]. Hydrogenase (menaquinone8: 2 protons), encoded by NHGGOKFI_01667.

Fatty acid elongation
- Acetyl-CoA + 20 H+ + 7 Malonyl CoA + 14 NADPH => 7 CO2 + 8 CoA + 6 H2O + Hexadecanoate (n-C16:0) + 14 NADP+ in the cytosol. B-ketoacyl synthetase (palmitate, n-C16:0) (EC 2.3.1.41, 2.3.1.85), encoded by NHGGOKFI_02552 and NHGGOKFI_03305.

L-alpha-aminoadipic acid (L-AAA) biosynthesis
- 2-Oxoglutarate + L-Lysine <=> L 2 Aminoadipate 6 semialdehyde + L-Glutamate in the cytosol. R00457, no gene assigned.

Alternate Carbon
- D-Mannose <=> D-Glucose in the cytosol. Manose epimerase, no gene assigned.

Valine, leucine and isoleucine degradation
- 3-Methylbut-2-enoyl-CoA + ATP + Bicarbonate => 3-Methylglutaconyl-CoA + ADP + Phosphate + H+ in the cytosol. MCTC_1, encoded by NHGGOKFI_00250.
- 3-Methylglutaconyl-CoA + H2O <=> Hydroxymethylglutaryl CoA in the cytosol. Methylglutaconyl-CoA hydratase (EC 4.2.1.18), no gene assigned.

Inositol phosphate metabolism
- D-Glucose 6-phosphate => 1D-myo-Inositol 1-phosphate in the cytosol. Myo Inositol 1 phosphate synthase (EC 5.5.1.4), no gene assigned.

Lipid Metabolism
- H2O + NAD+ <=> AMP + NMN + 2 H+ in the cytosol. NAD diphosphatase, peroxisomal, encoded by NHGGOKFI_03117.

Channel-type facilitator
- Nitrite [cytosol] <=> Nitrite [extracellular space]. Nitrite transport, extracellular, encoded by NHGGOKFI_03289.

NAD Metabolism
- H2O + NMN => Phosphate + N Ribosylnicotinamide in the cytosol. Nicotinamide ribonucleotide phosphohydrolase (EC 3.1.3.-, 3.1.3.5), no gene assigned.

NO3 transport
- Nitrate [extracellular space] <=> Nitrate [cytosol]. Nitrate transport, extracellular, encoded by NHGGOKFI_03289.

Biomass and maintenance functions
- ATP + H2O => ADP + H+ + Phosphate in the cytosol. Nucleoside-triphosphatase (ATP) (EC 3.6.1.15, 3.6.1.3, 3.6.1.5, 3.6.1.8, 3.6.3.1, 3.6.3.10, 3.6.3.11, 3.6.3.12, 3.6.3.14, 3.6.3.15, 3.6.3.16, 3.6.3.17, 3.6.3.18, 3.6.3.19, 3.6.3.2, 3.6.3.20, 3.6.3.21, 3.6.3.22, 3.6.3.23, 3.6.3.24, 3.6.3.25, 3.6.3.26, 3.6.3.27, 3.6.3.28, 3.6.3.29, 3.6.3.3, 3.6.3.30, 3.6.3.31, 3.6.3.32, 3.6.3.33, 3.6.3.34, 3.6.3.35, 3.6.3.36, 3.6.3.37, 3.6.3.38, 3.6.3.39, 3.6.3.4, 3.6.3.40, 3.6.3.41, 3.6.3.42, 3.6.3.43, 3.6.3.44, 3.6.3.46, 3.6.3.47, 3.6.3.48, 3.6.3.49, 3.6.3.5, 3.6.3.50, 3.6.3.51, 3.6.3.52, 3.6.3.53, 3.6.3.54, 3.6.3.6, 3.6.3.7, 3.6.3.8, 3.6.3.9, 3.6.4.1, 3.6.4.10, 3.6.4.11, 3.6.4.12, 3.6.4.13, 3.6.4.2, 3.6.4.3, 3.6.4.4, 3.6.4.5, 3.6.4.6, 3.6.4.7, 3.6.4.8, 3.6.4.9), encoded by NHGGOKFI_01354 or NHGGOKFI_04489.
- ATP + H2O => ADP + H+ + Phosphate in the cytosol. ATP maintenance requirement (EC 3.6.1.15, 3.6.1.3, 3.6.1.5), no gene assigned.

ORN transport
- ATP [cytosol] + H2O [cytosol] + Ornithine [extracellular space] => ADP [cytosol] + H+ [cytosol] + Ornithine [cytosol] + Phosphate [cytosol]. Ornithine transport via ABC system (EC 3.6.3.21), encoded by NHGGOKFI_04418.

Phenylalanine metabolism
- H2O + O2 + Phenethylamine => Hydrogen peroxide + Ammonium + Phenylacetaldehyde in the cytosol. Phenethylamine oxidase (EC 1.4.3.21, 1.4.3.22, 1.4.3.4, 1.4.3.6), encoded by NHGGOKFI_03769.
- Hydrogen + O2 + Phenylacetyl-CoA => 1,2-Dihydroxy-1,2-dihydrophenylacetyl-CoA in the cytosol. Phenylacetyl-CoA oxygenase/reductase, encoded by NHGGOKFI_00288 and NHGGOKFI_00289 and NHGGOKFI_00290 and NHGGOKFI_00291 and NHGGOKFI_00292.

Aromatic Compounds Degradation, Homogentisate pathway
- O2 + L-Phenylalanine + Tetrahydromonapterin => Dihydromonapterin + H2O + L-Tyrosine in the cytosol. L Phenylalanine tetrahydrobiopterinoxygen oxidoreductase  Tetrahydromonapterin, no gene assigned.

Purine metabolism (De novo)
- ATP + Glycine + 5-Phospho-beta-D-ribosylamine <=> ADP + N1-(5-Phospho-D-ribosyl)glycinamide + H+ + Phosphate in the cytosol. Phosphoribosylamine---glycine ligase (EC 6.3.4.13), no gene assigned.

Aromatic Compounds Degradation, Phenylacetyl CoA Catabolom
- H+ + Phenylpyruvate => CO2 + Phenylacetaldehyde in the cytosol. Phenylpyruvate decarboxylase (EC 4.1.1.-, 4.1.1.43), encoded by NHGGOKFI_03296.

Translation
- Alpha-D-Ribose 5-phosphate + Uracil => H2O + Pseudouridine 5 phosphate in the cytosol. Pseudouridylate synthase, encoded by NHGGOKFI_03981.

Raffinose Metabolism
- H2O + Raffinose => D-Fructose + Melibiose in the cytosol. Raffinose hydrolyzing enzyme (EC 3.2.1.26), encoded by NHGGOKFI_01486 or NHGGOKFI_01488.

superoxide radicals degradation
- 2 H+ + 2 Superoxide anion => Hydrogen peroxide + O2 in the periplasm. Superoxide dismutase (EC 1.15.1.1), encoded by NHGGOKFI_00426.

Oxidoreduction of electron transfer metabolites
- H+ + NADPH + Succinyl-CoA <=> CoA + NADP+ + Succinic semialdehyde in the cytosol. Succinyl-coA reductase (NADPH) (EC 1.2.1.76), encoded by NHGGOKFI_03940.

Thiamine metabolism
- H2O + Thiamin => 4-Amino-5-hydroxymethyl-2-methylpyrimidine + 4-Methyl-5-(2-hydroxyethyl)-thiazole + H+ in the cytosol. Thiaminase (EC 3.5.99.2), no gene assigned.

Aminosugar metabolism
- H2O + UDP-N-acetyl-D-glucosamine <=> N-Acetyl-D-mannosamine + H+ + UDP in the cytosol. UDP-N-acetyl-D-glucosamine 2-epimerase (Hydrolysis) (EC 3.2.1.183, 5.1.3.14, 5.1.3.7), no gene assigned.

UREA CYCLE
- H2O + 2 H+ + Urea => CO2 + 2 Ammonium in the cytosol. Urease (EC 3.5.1.5), encoded by (NHGGOKFI_01956 and NHGGOKFI_01957 and NHGGOKFI_01958) or (NHGGOKFI_01955 and NHGGOKFI_01960 and NHGGOKFI_01961 and NHGGOKFI_01962 and NHGGOKFI_01963).

Nucleotides and nucleic acids
- 2 H2O + O2 + Urate => Allantoin + CO2 + Hydrogen peroxide in the cytosol. Uricase (EC 1.7.3.3), encoded by NHGGOKFI_04405 and NHGGOKFI_04406 and NHGGOKFI_04407 and NHGGOKFI_04411.